One subsystem of 1359162.3 (emmamglass/Bacterial_Pathogens_GENRE_Database), a genome-scale metabolic model of Anaplasma phagocytophilum str. Webster: 6 reactions and 1 gene.
The model file names no subsystems; reactions are grouped by the subsystem or pathway that their identifiers have in BiGG, VMH, KEGG or MetaCyc, so a group may be only a fragment of its pathway.
Gene identifiers with a prefix, such as soh:D1869_14695, appear to be sequence matches in KEGG and can belong to other species.

- cis-3-Chloro-2-propene-1-ol + NAD ⇌ cis-3-Chloroallyl aldehyde + NADH + H+ in the cytosol. cis-3-Chloro-2-propene-1-ol:NAD+ oxidoreductase (EC 1.1.1.1), encoded by soh:D1869_14695.
- Trichloroacetate → CO2 in the cytosol. R09158, no gene assigned.
- TCE + NADH + O2 + H+ → TCE epoxide + H2O + NAD in the cytosol. R09141 (EC 1.14.13.-), no gene assigned.
- TCE epoxide → Glyoxalate in the cytosol. R09144, no gene assigned.
- 2 H2O + Trichloroacetate ⇌ 4 H+ + 3 Cl- + Oxalate in the cytosol. R09157 (EC 3.8.1.-), no gene assigned.
- 2 H2O + TCE ⇌ Formate + 3 Cl- in the cytosol. toluene dioxygenase (EC 1.14.12.11), no gene assigned.

Subsystem: Chloroalkane and chloroalkene degradation